A KEGG organism pathway
Organism: Periweissella cryptocerci (Prokaryotes > Bacteria > Bacilli > Periweissella)
Derived from the reference map by orthology, which does not show that the pathway is active here.
Only part of this genome's gene assignments is listed here.

Reactions
2-Hydroxymuconate <=> gamma-Oxalocrotonate (R03966, EC 5.3.2.6). Catalysed by 4-oxalocrotonate tautomerase: EQG49_13105.
Acetaldehyde => Acetyl-CoA. Acetaldehyde + CoA + NAD+ <=> Acetyl-CoA + NADH + H+ (R00228, EC 1.2.1.10). Catalysed by acetaldehyde dehydrogenase / alcohol dehydrogenase: adhE (EQG49_09640).
2-Hydroxy-5-methyl-cis,cis-muconate <=> 2-Oxo-5-methyl-cis-muconate (R05389, EC 5.3.2.6). Catalysed by 4-oxalocrotonate tautomerase: EQG49_13105.
1-Hydroxymethylnaphthalene => 1-Naphthaldehyde. 1-Hydroxymethylnaphthalene + NAD+ <=> 1-Naphthaldehyde + NADH + H+ (R06917, EC 1.1.1.1). Catalysed by acetaldehyde dehydrogenase / alcohol dehydrogenase: adhE; alcohol dehydrogenase, propanol-preferring: adhP (EQG49_08100).
(2-Naphthyl)methanol => 2-Naphthaldehyde. (2-Naphthyl)methanol + NAD+ <=> 2-Naphthaldehyde + NADH + H+ (R06927, EC 1.1.1.1). Catalysed by acetaldehyde dehydrogenase / alcohol dehydrogenase: adhE; alcohol dehydrogenase, propanol-preferring: adhP.

The pathway described above: Degradation of aromatic compounds - Periweissella cryptocerci
KEGG pathway wei01220
Class: Pathway map

Microorganisms are known to be capable of degrading diverse chemical substances including man-made chemicals in the environment that are mostly aromatic compounds. This diagram illustrates combination patterns of reaction modules for biodegradation of aromatic compounds, consisting of three main types of ring dihydroxylation modules, followed by meta- or ortho-cleavage modules, together with an optional preprocessing module for converting methyl group to carboxyl group on the aromatic ring.
